A KEGG organism pathway
Organism: Gordonia iterans (Prokaryotes > Bacteria > Actinomycetota > Gordonia) (part 2 of 2)
The steps and any description are KEGG's general ones. This genome's genes are matched to them by orthology.

Reaction sequence 13:
(7) 1,4-Dihydroxy-2-naphthoyl-CoA => 1,4-Dihydroxy-2-naphthoate. 1,4-Dihydroxy-2-naphthoyl-CoA + H2O <=> 1,4-Dihydroxy-2-naphthoate + CoA (R07262, EC 3.1.2.28). Catalysed by 1,4-dihydroxy-2-naphthoyl-CoA hydrolase: C6V83_11670.
(8) 1,4-Dihydroxy-2-naphthoate + all-trans-Polyprenyl diphosphate => Demethylmenaquinol. all-trans-Polyprenyl diphosphate + 1,4-Dihydroxy-2-naphthoate <=> Demethylmenaquinol + Diphosphate + CO2 (R10757, EC 2.5.1.74). Catalysed by 1,4-dihydroxy-2-naphthoate polyprenyltransferase: C6V83_16910.
(9) Demethylmenaquinol => Menaquinol. Demethylmenaquinol + S-Adenosyl-L-methionine <=> Menaquinol + S-Adenosyl-L-homocysteine (R09736, EC 2.1.1.163). Catalysed by demethylmenaquinone methyltransferase / 2-methoxy-6-polyprenyl-1,4-benzoquinol methylase: C6V83_16825.

Reaction sequence 14 (genes listed for only part of it):
(1) Cob(II)yrinate a,c diamide => Adenosyl cobyrinate a,c diamide. 2 ATP + 2 Cob(II)yrinate a,c diamide + [Reduced NADPH---hemoprotein reductase] <=> 2 Triphosphate + 2 Adenosyl cobyrinate a,c diamide + [Oxidized NADPH---hemoprotein reductase] (R12184, EC 2.5.1.17). Catalysed by cob(I)alamin adenosyltransferase: C6V83_07710; cob(I)alamin adenosyltransferase: cobO (C6V83_09175).
(2) Adenosyl cobyrinate a,c diamide => Adenosyl cobyrinate hexaamide. Adenosyl cobyrinate a,c diamide + 4 L-Glutamine + 4 ATP + 4 H2O <=> Adenosyl cobyrinate hexaamide + 4 L-Glutamate + 4 Orthophosphate + 4 ADP (R05225, EC 6.3.5.10). Catalysed by adenosylcobyric acid synthase: C6V83_09135.
(3) Adenosyl cobyrinate hexaamide => Adenosyl cobinamide. ATP + Adenosyl cobyrinate hexaamide + (R)-1-Aminopropan-2-ol <=> ADP + Orthophosphate + Adenosyl cobinamide (R07302, EC 6.3.1.10). Catalysed by adenosylcobinamide-phosphate synthase: C6V83_13265.
(4) Adenosyl cobinamide => Adenosyl cobinamide phosphate. Reaction R05221 or R06558. No gene is listed for this step.
Alternative to steps 3-4: Adenosyl cobyrinate hexaamide => Adenosyl cobinamide phosphate. Adenosyl cobyrinate hexaamide + D-1-Aminopropan-2-ol O-phosphate + ATP <=> Adenosyl cobinamide phosphate + ADP + Orthophosphate (R06529, EC 6.3.1.10). Catalysed by adenosylcobinamide-phosphate synthase: C6V83_13265.
(5) Adenosyl cobinamide phosphate => Adenosine-GDP-cobinamide. Reaction R05222. No gene is listed for this step.
(6) New starting compound: Dimethylbenzimidazole => N1-(5-Phospho-alpha-D-ribosyl)-5,6-dimethylbenzimidazole. Nicotinate D-ribonucleotide + Dimethylbenzimidazole <=> Nicotinate + N1-(5-Phospho-alpha-D-ribosyl)-5,6-dimethylbenzimidazole + H+ (R04148, EC 2.4.2.21). Catalysed by nicotinate-nucleotide--dimethylbenzimidazole phosphoribosyltransferase: cobT (C6V83_13010).
(7) N1-(5-Phospho-alpha-D-ribosyl)-5,6-dimethylbenzimidazole => alpha-Ribazole. N1-(5-Phospho-alpha-D-ribosyl)-5,6-dimethylbenzimidazole + H2O <=> alpha-Ribazole + Orthophosphate (R04594, EC 3.1.3.73). Catalysed by alpha-ribazole phosphatase: C6V83_13230.
(8) Adenosine-GDP-cobinamide + alpha-Ribazole => Cobamide coenzyme. Cobamide coenzyme + GMP <=> Adenosine-GDP-cobinamide + alpha-Ribazole (R05223, EC 2.7.8.26). Catalysed by adenosylcobinamide-GDP ribazoletransferase: C6V83_13015.

Reaction sequence 15 (genes listed for only part of it):
(1) Sulfur-carrier protein => Adenylyl-[sulfur-carrier protein]. Reaction R07459. No gene is listed for this step.
(2) Adenylyl-[sulfur-carrier protein] => Thiocarboxy-[sulfur-carrier protein]. Reaction R07461. No gene is listed for this step.
(3) New starting compound: Glycine => Iminoglycine. Glycine + Oxygen <=> Iminoglycine + Hydrogen peroxide (R07463, EC 1.4.3.19). Catalysed by glycine oxidase: C6V83_03015.
(4) 1-Deoxy-D-xylulose 5-phosphate + Iminoglycine + Thiocarboxy-[sulfur-carrier protein] => 2-[(2R,5Z)-2-Carboxy-4-methylthiazol-5(2H)-ylidene]ethyl phosphate. 1-Deoxy-D-xylulose 5-phosphate + Iminoglycine + Thiocarboxy-[sulfur-carrier protein] <=> 2-[(2R,5Z)-2-Carboxy-4-methylthiazol-5(2H)-ylidene]ethyl phosphate + Sulfur-carrier protein + 2 H2O (R10247, EC 2.8.1.10). Catalysed by thiazole synthase: thiG (C6V83_03025).
(5) 2-[(2R,5Z)-2-Carboxy-4-methylthiazol-5(2H)-ylidene]ethyl phosphate => 2-(2-Carboxy-4-methylthiazol-5-yl)ethyl phosphate. Reaction R09977. No gene is listed for this step.
(6) New starting compound: Aminoimidazole ribotide => 4-Amino-2-methyl-5-(phosphooxymethyl)pyrimidine. Aminoimidazole ribotide + S-Adenosyl-L-methionine <=> 4-Amino-2-methyl-5-(phosphooxymethyl)pyrimidine + 5'-Deoxyadenosine + L-Methionine + Formate + CO (R03472, EC 4.1.99.17). Catalysed by phosphomethylpyrimidine synthase: C6V83_17830.
(7) 4-Amino-2-methyl-5-(phosphooxymethyl)pyrimidine => 4-Amino-5-hydroxymethyl-2-methylpyrimidine diphosphate. ATP + 4-Amino-2-methyl-5-(phosphooxymethyl)pyrimidine <=> ADP + 4-Amino-5-hydroxymethyl-2-methylpyrimidine diphosphate (R04509, EC 2.7.4.7). Catalysed by hydroxymethylpyrimidine/phosphomethylpyrimidine kinase: thiD (C6V83_17835).
(8) 4-Amino-5-hydroxymethyl-2-methylpyrimidine diphosphate + 2-(2-Carboxy-4-methylthiazol-5-yl)ethyl phosphate => Thiamin monophosphate. 4-Amino-5-hydroxymethyl-2-methylpyrimidine diphosphate + 2-(2-Carboxy-4-methylthiazol-5-yl)ethyl phosphate <=> Thiamin monophosphate + Diphosphate + CO2 (R10712, EC 2.5.1.3). Catalysed by thiamine-phosphate pyrophosphorylase: C6V83_03010.
(9) Thiamin monophosphate => Thiamin diphosphate. ATP + Thiamin monophosphate <=> ADP + Thiamin diphosphate (R00617, EC 2.7.4.16). Catalysed by thiamine-monophosphate kinase: C6V83_14090.

Reaction sequence 16 (genes listed for only part of it):
(1) L-Glutamine => Carbamoyl phosphate. 2 ATP + L-Glutamine + HCO3- + H2O <=> 2 ADP + Orthophosphate + L-Glutamate + Carbamoyl phosphate (R00575, EC 6.3.5.5). Catalysed by carbamoyl-phosphate synthase large subunit: carB (C6V83_10325); carbamoyl-phosphate synthase small subunit: C6V83_10320.
(2) Carbamoyl phosphate => N-Carbamoyl-L-aspartate. Reaction R01397. No gene is listed for this step.
(3) N-Carbamoyl-L-aspartate => (S)-Dihydroorotate. (S)-Dihydroorotate + H2O <=> N-Carbamoyl-L-aspartate (R01993, EC 3.5.2.3). Catalysed by dihydroorotase: C6V83_10310.
(4) (S)-Dihydroorotate => Orotate. (S)-Dihydroorotate + Quinone <=> Orotate + Hydroquinone (R01868, EC 1.3.5.2). Catalysed by dihydroorotate dehydrogenase: C6V83_11560.
(5) Orotate + 5-Phospho-alpha-D-ribose 1-diphosphate => Orotidine 5'-phosphate. Orotidine 5'-phosphate + Diphosphate <=> Orotate + 5-Phospho-alpha-D-ribose 1-diphosphate (R01870, EC 2.4.2.10). Catalysed by orotate phosphoribosyltransferase: C6V83_03480.
(6) Orotidine 5'-phosphate => UMP. Orotidine 5'-phosphate <=> UMP + CO2 (R00965, EC 4.1.1.23). Catalysed by orotidine-5'-phosphate decarboxylase: pyrF (C6V83_10330).

Reaction sequence 17 (genes listed for only part of it):
(1) L-Valine <=> 3-Methyl-2-oxobutanoic acid. L-Valine + 2-Oxoglutarate <=> 3-Methyl-2-oxobutanoic acid + L-Glutamate (R01214, EC 2.6.1.42). Catalysed by branched-chain amino acid aminotransferase: C6V83_13020.
(2) 3-Methyl-2-oxobutanoic acid => 2-Dehydropantoate. 5,10-Methylenetetrahydrofolate + 3-Methyl-2-oxobutanoic acid + H2O <=> Tetrahydrofolate + 2-Dehydropantoate (R01226, EC 2.1.2.11). Catalysed by 3-methyl-2-oxobutanoate hydroxymethyltransferase: panB (C6V83_13180).
(3) 2-Dehydropantoate => (R)-Pantoate. Reaction R02472. No gene is listed for this step.
(4) New starting compound: L-Aspartate => beta-Alanine. L-Aspartate <=> beta-Alanine + CO2 (R00489, EC 4.1.1.11). Catalysed by aspartate 1-decarboxylase: C6V83_03760.
(5) (R)-Pantoate + beta-Alanine => Pantothenate. ATP + (R)-Pantoate + beta-Alanine <=> AMP + Diphosphate + Pantothenate (R02473, EC 6.3.2.1). Catalysed by pantoate--beta-alanine ligase: C6V83_03755.

Reaction sequence 18 (genes listed for only part of it):
(1) GTP => (8S)-3',8-Cyclo-7,8-dihydroguanosine 5'-triphosphate. GTP + S-Adenosyl-L-methionine + Reduced acceptor <=> (8S)-3',8-Cyclo-7,8-dihydroguanosine 5'-triphosphate + 5'-Deoxyadenosine + L-Methionine + Acceptor (R09394, EC 4.1.99.22). Catalysed by GTP 3',8-cyclase: C6V83_08465.
(2) (8S)-3',8-Cyclo-7,8-dihydroguanosine 5'-triphosphate => Precursor Z. (8S)-3',8-Cyclo-7,8-dihydroguanosine 5'-triphosphate + H2O <=> Precursor Z + Diphosphate (R11372, EC 4.6.1.17). Catalysed by cyclic pyranopterin monophosphate synthase: C6V83_08455.
(3) Precursor Z => Molybdopterin. Precursor Z + 2 Thiocarboxy-[sulfur-carrier protein] <=> Molybdopterin + 2 Sulfur-carrier protein (R09395, EC 2.8.1.12). Catalysed by molybdopterin synthase catalytic subunit: C6V83_08450.
(4) Molybdopterin => Adenylated molybdopterin. Reaction R09726. No gene is listed for this step.
(5) Adenylated molybdopterin => Molybdoenzyme molybdenum cofactor. Adenylated molybdopterin + Molybdate <=> Molybdoenzyme molybdenum cofactor + AMP + H2O (R09735, EC 2.10.1.1). Catalysed by molybdopterin molybdotransferase: C6V83_05245.

Reaction sequence 19 (genes listed for only part of it):
(1) Tetrahydrofolate => 5,10-Methylenetetrahydrofolate. 5,10-Methylenetetrahydrofolate + Glycine + H2O <=> Tetrahydrofolate + L-Serine (R00945, EC 2.1.2.1). Catalysed by glycine hydroxymethyltransferase: C6V83_06185.
(2) 5,10-Methylenetetrahydrofolate <=> 5,10-Methenyltetrahydrofolate. 5,10-Methylenetetrahydrofolate + NADP+ <=> 5,10-Methenyltetrahydrofolate + NADPH (R01220, EC 1.5.1.5). Catalysed by methylenetetrahydrofolate dehydrogenase (NADP+) / methenyltetrahydrofolate cyclohydrolase: C6V83_06840.
(3) 5,10-Methenyltetrahydrofolate <=> 10-Formyltetrahydrofolate. 5,10-Methenyltetrahydrofolate + H2O <=> 10-Formyltetrahydrofolate + H+ (R01655, EC 3.5.4.9). Catalysed by methylenetetrahydrofolate dehydrogenase (NADP+) / methenyltetrahydrofolate cyclohydrolase: C6V83_06840.
(4) 10-Formyltetrahydrofolate => Tetrahydrofolate. Reaction R00943. No gene is listed for this step.

Further reactions:
Cobalt-sirohydrochlorin => Cobalt-factor III. Cobalt-sirohydrochlorin + S-Adenosyl-L-methionine <=> Cobalt-factor III + S-Adenosyl-L-homocysteine (R05808, EC 2.1.1.151). Catalysed by precorrin-2 C20-methyltransferase / precorrin-3B C17-methyltransferase: C6V83_11350.
Cobalt-precorrin 4 => Cobalt-precorrin 5A. Cobalt-precorrin 4 + S-Adenosyl-L-methionine <=> Cobalt-precorrin 5A + S-Adenosyl-L-homocysteine (R05810, EC 2.1.1.271). Catalysed by precorrin-4/cobalt-precorrin-4 C11-methyltransferase: cobM.
Cobalt-precorrin 6 => Cobalt-dihydro-precorrin 6. Cobalt-precorrin 6 + NADH + H+ <=> Cobalt-dihydro-precorrin 6 + NAD+ (R05812, EC 1.3.1.106). Catalysed by precorrin-6A/cobalt-precorrin-6A reductase: C6V83_11365.
Cobalt-dihydro-precorrin 6 => Cobalt-precorrin 7. Cobalt-dihydro-precorrin 6 + S-Adenosyl-L-methionine <=> Cobalt-precorrin 7 + S-Adenosyl-L-homocysteine + CO2 (R07774, EC 2.1.1.196). Catalysed by precorrin-6B C5,15-methyltransferase / cobalt-precorrin-6B C5,C15-methyltransferase: C6V83_11375.
Cobalt-precorrin 7 => Cobalt-precorrin 8. Cobalt-precorrin 7 + S-Adenosyl-L-methionine <=> Cobalt-precorrin 8 + S-Adenosyl-L-homocysteine (R07775, EC 2.1.1.289). Catalysed by precorrin-6B C5,15-methyltransferase / cobalt-precorrin-6B C5,C15-methyltransferase: C6V83_11375.
Cobalt-precorrin 8 <=> Cobyrinate (R05814, EC 5.4.99.60). Catalysed by precorrin-8X/cobalt-precorrin-8 methylmutase: C6V83_11345.
Cobyrinate => Cob(II)yrinate a,c diamide. Cobyrinate + 2 L-Glutamine + 2 ATP + 2 H2O <=> Cob(II)yrinate a,c diamide + 2 L-Glutamate + 2 ADP + 2 Orthophosphate (R05815, EC 6.3.5.11). Catalysed by cobyrinic acid a,c-diamide synthase: C6V83_09180.
3-Ketoglutaryl-[acp] methyl ester => 3-Hydroxyglutaryl-[acp] methyl ester. 3-Ketoglutaryl-[acp] methyl ester + NADPH + H+ <=> 3-Hydroxyglutaryl-[acp] methyl ester + NADP+ (R10116, EC 1.1.1.100). Catalysed by 3-oxoacyl-[acyl-carrier protein] reductase: C6V83_00390, C6V83_01030, C6V83_05600.
3-Ketopimeloyl-[acp] methyl ester => 3-Hydroxypimeloyl-[acp] methyl ester. 3-Ketopimeloyl-[acp] methyl ester + NADPH + H+ <=> 3-Hydroxypimeloyl-[acp] methyl ester + NADP+ (R10120, EC 1.1.1.100). Catalysed by 3-oxoacyl-[acyl-carrier protein] reductase: C6V83_00390, C6V83_01030, C6V83_05600.
2-Methoxy-6-all-trans-polyprenyl-1,4-benzoquinol => 5-Methoxy-2-methyl-3-(all-trans-polyprenyl)benzene-1,4-diol. S-Adenosyl-L-methionine + 2-Methoxy-6-all-trans-polyprenyl-1,4-benzoquinol <=> S-Adenosyl-L-homocysteine + 5-Methoxy-2-methyl-3-(all-trans-polyprenyl)benzene-1,4-diol (R09737, EC 2.1.1.201). Catalysed by demethylmenaquinone methyltransferase / 2-methoxy-6-polyprenyl-1,4-benzoquinol methylase: C6V83_16825.
D-Fructose 6-phosphate => D-Mannose 6-phosphate. D-Mannose 6-phosphate <=> D-Fructose 6-phosphate (R00772, EC 5.3.1.8). Catalysed by mannose-6-phosphate isomerase: manA (C6V83_14630).
D-Mannose 1-phosphate => GDP-mannose. GTP + D-Mannose 1-phosphate <=> Diphosphate + GDP-mannose (R00885, EC 2.7.7.13). Catalysed by mannose-1-phosphate guanylyltransferase: C6V83_07345.
D-Glucose 1-phosphate => UDP-glucose. UTP + D-Glucose 1-phosphate <=> Diphosphate + UDP-glucose (R00289, EC 2.7.7.9). Catalysed by UTP--glucose-1-phosphate uridylyltransferase: C6V83_05240.
2-Oxo-3-hydroxy-4-phosphobutanoate <=> O-Phospho-4-hydroxy-L-threonine. O-Phospho-4-hydroxy-L-threonine + 2-Oxoglutarate <=> 2-Oxo-3-hydroxy-4-phosphobutanoate + L-Glutamate (R05085, EC 2.6.1.52). Catalysed by phosphoserine aminotransferase: C6V83_04780.
Pyridoxine phosphate => Pyridoxal phosphate. Pyridoxine phosphate + Oxygen <=> Hydrogen peroxide + Pyridoxal phosphate (R00278, EC 1.4.3.5). Catalysed by pyridoxamine 5'-phosphate oxidase: pdxH (C6V83_04795).
(2S)-2-Phospholactate => (2S)-Lactyl-2-diphospho-5'-guanosine. (2S)-2-Phospholactate + GTP <=> (2S)-Lactyl-2-diphospho-5'-guanosine + Diphosphate (R09397, EC 2.7.7.68). Catalysed by 2-phospho-L-lactate/phosphoenolpyruvate guanylyltransferase: cofC (C6V83_14100).
(2S)-Lactyl-2-diphospho-5'-guanosine + 7,8-Didemethyl-8-hydroxy-5-deazariboflavin => Coenzyme F420-0. 7,8-Didemethyl-8-hydroxy-5-deazariboflavin + (2S)-Lactyl-2-diphospho-5'-guanosine <=> Coenzyme F420-0 + GMP (R09398, EC 2.7.8.28). Catalysed by LPPG:FO 2-phospho-L-lactate transferase: C6V83_14655.
3-Aminopropanal => beta-Alanine. 3-Aminopropanal + NAD+ + H2O <=> beta-Alanine + NADH + H+ (R00904, EC 1.2.1.3). Catalysed by aldehyde dehydrogenase (NAD+): C6V83_04085.
8-Amino-7-(carboxyamino)nonanoate => Dethiobiotin. 8-Amino-7-(carboxyamino)nonanoate + ATP <=> Dethiobiotin + ADP + Orthophosphate (R12934, EC 6.3.3.3). Catalysed by dethiobiotin synthetase: C6V83_12530.
D-Ribose 5-phosphate + D-Glyceraldehyde 3-phosphate + L-Glutamine => Pyridoxal phosphate. D-Ribose 5-phosphate + D-Glyceraldehyde 3-phosphate + L-Glutamine <=> Pyridoxal phosphate + L-Glutamate + 3 H2O + Orthophosphate (R10089, EC 4.3.3.6). Catalysed by pyridoxal 5'-phosphate synthase pdxS subunit: C6V83_10010; pyridoxal 5'-phosphate synthase pdxT subunit: C6V83_10135.
Chorismate => 4-Amino-4-deoxychorismate. Chorismate + L-Glutamine <=> 4-Amino-4-deoxychorismate + L-Glutamate (R01716, EC 2.6.1.85). Catalysed by para-aminobenzoate synthetase component II: C6V83_01610; para-aminobenzoate synthetase component I: C6V83_05425.
4-Amino-4-deoxychorismate => 4-Aminobenzoate. 4-Amino-4-deoxychorismate <=> 4-Aminobenzoate + Pyruvate (R05553, EC 4.1.3.38). Catalysed by 4-amino-4-deoxychorismate lyase: C6V83_04475.
Heme => Heme O. Heme + H2O + trans,trans-Farnesyl diphosphate <=> Heme O + Diphosphate (R07411, EC 2.5.1.141). Catalysed by heme o synthase: C6V83_10500.
GTP => 7,8-Dihydroneopterin 3'-triphosphate. GTP + H2O <=> 7,8-Dihydroneopterin 3'-triphosphate + Formate (R00424, EC 3.5.4.16). Catalysed by GTP cyclohydrolase IA: folE.
4-Methyl-5-(2-phosphooxyethyl)thiazole + 4-Amino-5-hydroxymethyl-2-methylpyrimidine diphosphate => Thiamin monophosphate. 4-Amino-5-hydroxymethyl-2-methylpyrimidine diphosphate + 4-Methyl-5-(2-phosphooxyethyl)thiazole <=> Diphosphate + Thiamin monophosphate (R03223, EC 2.5.1.3). Catalysed by thiamine-phosphate pyrophosphorylase: C6V83_03010.
NAD+ => NADP+. ATP + NAD+ <=> ADP + NADP+ (R00104, EC 2.7.1.23). Catalysed by NAD+ kinase: C6V83_12045.
Dihydrofolate <=> Folate. Dihydrofolate + NAD+ <=> Folate + NADH + H+ (R02235, EC 1.5.1.3). Catalysed by dihydrofolate reductase: C6V83_09405.
Folate => Tetrahydrofolate. Tetrahydrofolate + 2 NAD+ <=> Folate + 2 NADH + 2 H+ (R00937, EC 1.5.1.3). Catalysed by dihydrofolate reductase: C6V83_09405.
Tetrahydrofolate <=> THF-L-glutamate. ATP + Tetrahydrofolate + L-Glutamate <=> ADP + Orthophosphate + THF-L-glutamate (R00942, EC 6.3.2.17). Catalysed by dihydrofolate synthase / folylpolyglutamate synthase: C6V83_08755.
Folate => Tetrahydrofolate. Tetrahydrofolate + 2 NADP+ <=> Folate + 2 NADPH + 2 H+ (R00940, EC 1.5.1.3). Catalysed by dihydrofolate reductase: C6V83_09405.
Dihydrofolate <=> Folate. Dihydrofolate + NADP+ <=> Folate + NADPH + H+ (R02236, EC 1.5.1.3). Catalysed by dihydrofolate reductase: C6V83_09405.
4-Amino-5-hydroxymethyl-2-methylpyrimidine => 4-Amino-2-methyl-5-(phosphooxymethyl)pyrimidine. ATP + 4-Amino-5-hydroxymethyl-2-methylpyrimidine <=> ADP + 4-Amino-2-methyl-5-(phosphooxymethyl)pyrimidine (R03471, EC 2.7.1.49). Catalysed by hydroxymethylpyrimidine/phosphomethylpyrimidine kinase: thiD.
Enzyme N6-(dihydrolipoyl)lysine <=> Enzyme N6-(lipoyl)lysine. Enzyme N6-(dihydrolipoyl)lysine + NAD+ <=> Enzyme N6-(lipoyl)lysine + NADH + H+ (R07618, EC 1.8.1.4). Catalysed by dihydrolipoyl dehydrogenase: lpdA (C6V83_17570).
Pyridoxal <=> Pyridoxal phosphate. ATP + Pyridoxal <=> ADP + Pyridoxal phosphate (R00174, EC 2.7.1.35). Catalysed by pyridoxine kinase: thiD (C6V83_11860).
L-Methionine => S-Adenosyl-L-methionine. Orthophosphate + Diphosphate + S-Adenosyl-L-methionine <=> ATP + L-Methionine + H2O (R00177, EC 2.5.1.6). Catalysed by S-adenosylmethionine synthetase: C6V83_10360.
Nicotinamide => Nicotinate. Nicotinamide + H2O <=> Nicotinate + Ammonia (R01268, EC 3.5.1.19). Catalysed by nicotinamidase/pyrazinamidase: C6V83_07895.
Nicotinate => Nicotinate D-ribonucleotide. Nicotinate D-ribonucleotide + Diphosphate + ADP + Orthophosphate <=> Nicotinate + 5-Phospho-alpha-D-ribose 1-diphosphate + ATP + H2O + H+ (R01724, EC 6.3.4.21). Catalysed by nicotinate phosphoribosyltransferase: C6V83_07900.
Cob(I)alamin => Cobamide coenzyme. ATP + Cob(I)alamin <=> Triphosphate + Cobamide coenzyme (R01492, EC 2.5.1.17). Catalysed by cob(I)alamin adenosyltransferase: C6V83_07710; cob(I)alamin adenosyltransferase: cobO.
Pyridoxine <=> Pyridoxine phosphate. ATP + Pyridoxine <=> ADP + Pyridoxine phosphate (R01909, EC 2.7.1.35). Catalysed by pyridoxine kinase: thiD.
L-Cysteine => [Enzyme]-S-sulfanylcysteine. [Enzyme]-cysteine + L-Cysteine <=> [Enzyme]-S-sulfanylcysteine + L-Alanine (R07460, EC 2.8.1.7). Catalysed by cysteine desulfurase: C6V83_14410.
7,8-Dihydrobiopterin => Tetrahydrobiopterin. Tetrahydrobiopterin + NADP+ <=> 7,8-Dihydrobiopterin + NADPH + H+ (R11765, EC 1.5.1.3). Catalysed by dihydrofolate reductase: C6V83_09405.
THF-polyglutamate <=> THF-polyglutamate. ATP + THF-polyglutamate(n) + L-Glutamate <=> ADP + Orthophosphate + THF-polyglutamate(n+1) (R04241, EC 6.3.2.17). Catalysed by dihydrofolate synthase / folylpolyglutamate synthase: C6V83_08755.

This pathway is Biosynthesis of cofactors - Gordonia iterans.
KEGG pathway git01240

Modules complete in this genome:
Tetrahydrofolate biosynthesis, GTP => THF (M00126)
Adenine ribonucleotide biosynthesis, IMP => ADP,ATP (M00049)
Pyrimidine ribonucleotide biosynthesis, UMP => UDP/UTP,CDP/CTP (M00052)
NAD biosynthesis, aspartate => quinolinate => NAD (M00115)
Coenzyme A biosynthesis, pantothenate => CoA (M00120)
Biotin biosynthesis, pimeloyl-ACP/CoA => biotin (M00123)
Siroheme biosynthesis, glutamyl-tRNA => siroheme (M00846)
Lipoic acid biosynthesis, plants and bacteria, octanoyl-ACP => dihydrolipoyl-E2/H (M00881)
Heme biosynthesis, bacteria, glutamyl-tRNA => coproporphyrin III => heme (M00926)
Pyridoxal phosphate biosynthesis, R5P + glyceraldehyde-3P + glutamine => pyridoxal-P (M00916)
